One subsystem of Model Exported from COBRA Toolbox (emilpaulitz/PCM), a genome-scale metabolic model of an organism or community that the file does not name: 21 reactions and 15 genes.

1. L-alanine:tRNA(Ala) ligase (AMP-forming), EC 6.1.1.7
   Adenosine 5-triphosphate + L-Alanine + tRNA(Ala) → Diphosphate, Pyrophosphate + Adenosine 5-monophosphate + L-Alanyl-tRNA  (chloroplast)
   Genes: At5g22800
   Note: Imported from aragem model, gpr from Uniprot

2. L-Cysteine:tRNA(Cys) ligase (AMP-forming), EC 6.1.1.16
   Adenosine 5-triphosphate + Cysteine + tRNA(Cys) ⇌ Diphosphate, Pyrophosphate + Adenosine 5-monophosphate + L-Cysteinyl-tRNA(Cys)  (chloroplast)
   Genes: At2g31170

3. L-Methionine:tRNAMet ligase (AMP-forming), EC 6.1.1.10
   Adenosine 5-triphosphate + L-Methionine + tRNA(Met) ⇌ Diphosphate, Pyrophosphate + Adenosine 5-monophosphate + L-Methionyl-tRNA  (chloroplast)
   Genes: At3g55400

4. L-Isoleucine:tRNA(Ile) ligase (AMP-forming), EC 6.1.1.5
   Adenosine 5-triphosphate + L-Isoleucine + tRNA(Ile) ⇌ Diphosphate, Pyrophosphate + Adenosine 5-monophosphate + L-Isoleucyl-tRNA(Ile)  (chloroplast)
   Genes: At5g49030

5. L-Valine:tRNAVal ligase (AMP-forming), EC 6.1.1.9
   Adenosine 5-triphosphate + L-Valine + tRNA(Val) ⇌ Diphosphate, Pyrophosphate + Adenosine 5-monophosphate + L-Valyl-tRNA(Val)  (chloroplast)
   Genes: At5g16715

6. L-Tryptophan -tRNA(Trp) ligase (AMP-forming), EC 6.1.1.2
   Adenosine 5-triphosphate + L-Tryptophan + tRNA(Trp) ⇌ Diphosphate, Pyrophosphate + Adenosine 5-monophosphate + L-Tryptophanyl-tRNA(Trp)  (chloroplast)
   Genes: At2g25840

7. L-glutamine:tRNA(Gln) ligase (AMP-forming), EC 6.1.1.18
   Adenosine 5-triphosphate + Glutamine + tRNA(Gln) ⇌ Diphosphate, Pyrophosphate + Adenosine 5-monophosphate + Glutaminyl-tRNA  (chloroplast)

8. L-histidine:tRNA(His) ligase (AMP-forming), EC 6.1.1.21
   Adenosine 5-triphosphate + L-Histidine + tRNA(His) ⇌ Diphosphate, Pyrophosphate + Adenosine 5-monophosphate + L-Histidyl-tRNA(His)  (chloroplast)

9. L-leucine:tRNA(Leu) ligase (AMP-forming), EC 6.1.1.4
   Adenosine 5-triphosphate + L-Leucine + tRNA(Leu) ⇌ Diphosphate, Pyrophosphate + Adenosine 5-monophosphate + L-Leucyl-tRNA  (chloroplast)

10. L-phenylalanine:tRNA(Ala) ligase (AMP-forming), EC 6.1.1.20
   Adenosine 5-triphosphate + Phenylalanine + tRNA(Phe) ⇌ Diphosphate, Pyrophosphate + Adenosine 5-monophosphate + L-Phenylalanyl-tRNA(Phe)  (chloroplast)

11. L-threonine:tRNA(Thr) ligase (AMP-forming), EC 6.1.1.3
   Adenosine 5-triphosphate + L-Threonine + tRNA(Thr) ⇌ Diphosphate, Pyrophosphate + Adenosine 5-monophosphate + L-Threonyl-tRNA(Thr)  (chloroplast)

12. L-arginine:tRNA(Arg) ligase (AMP-forming), EC 6.1.1.19
   Adenosine 5-triphosphate + L-Arginine + tRNA(Arg) → Diphosphate, Pyrophosphate + Adenosine 5-monophosphate + L-Arginyl-tRNA(Arg)  (chloroplast)
   Genes: At4g26300
   Note: Imported from aragem model, gpr from Uniprot

13. glycine:tRNA(Gly) ligase (AMP-forming), EC 6.1.1.14
   Adenosine 5-triphosphate + Glycine + tRNA(Gly) → Diphosphate, Pyrophosphate + Adenosine 5-monophosphate + Glycyl-tRNA(Gly)  (chloroplast)
   Genes: At3g48110
   Note: Imported from aragem model, gpr from Uniprot

14. L-serine:tRNA(Ser) ligase (AMP-forming), EC 6.1.1.11
   Adenosine 5-triphosphate + Serine + tRNA(Ser) → Diphosphate, Pyrophosphate + Adenosine 5-monophosphate + L-Seryl-tRNA(Ser)  (chloroplast)
   Genes: At1g11870
   Note: Imported from aragem model, gpr from Uniprot

15. L-lysine:tRNALys ligase (AMP-forming), EC 6.1.1.6
   Adenosine 5-triphosphate + Lysine + tRNA(Lys) → Diphosphate, Pyrophosphate + Adenosine 5-monophosphate + L-Lysyl-tRNA  (chloroplast)
   Genes: At3g13490
   Note: Imported from aragem model, gpr from Uniprot

16. L-asparagine:tRNA(Asn) ligase (AMP-forming), EC 6.1.1.22
   Adenosine 5-triphosphate + L-Asparagine + tRNA(Asn) → Diphosphate, Pyrophosphate + Adenosine 5-monophosphate + L-Asparaginyl-tRNA(Asn)  (chloroplast)
   Genes: At4g17300
   Note: Imported from aragem model, gpr from Uniprot

17. L-aspartate:tRNA(Asp) ligase (AMP-forming), EC 6.1.1.12, 6.1.1.23
   Adenosine 5-triphosphate + Aspartate + tRNA(Asp) → Diphosphate, Pyrophosphate + Adenosine 5-monophosphate + L-Aspartyl-tRNA(Asp)  (chloroplast)
   Genes: At4g33760
   Note: Imported from aragem model, gpr from Uniprot

18. L-tyrosine:tRNA(Tyr) ligase (AMP-forming), EC 6.1.1.1
   Adenosine 5-triphosphate + L-Tyrosine + tRNA(Tyr) → Diphosphate, Pyrophosphate + Adenosine 5-monophosphate + L-Tyrosyl-tRNA(Tyr)  (chloroplast)
   Genes: At3g02660
   Note: Imported from aragem model, gpr from Uniprot

19. L-proline:tRNA(Pro) ligase (AMP-forming), EC 6.1.1.15
   Adenosine 5-triphosphate + L-Proline + tRNA(Pro) → Diphosphate, Pyrophosphate + Adenosine 5-monophosphate + L-Prolyl-tRNA(Pro)  (chloroplast)
   Genes: At5g52520
   Note: Imported from aragem model, gpr from Uniprot

20. L-glutamate:tRNA(Gln) ligase (AMP-forming), EC 6.1.1.24
   Adenosine 5-triphosphate + Glutamate + tRNA(Gln) → Diphosphate, Pyrophosphate + Adenosine 5-monophosphate + L-Glutamyl-tRNA(Gln)  (chloroplast)
   Note: Evidence and GPR from Uniprot or BRENDA

21. Glu-tRNA(Gln):L-glutamine amido-ligase (ADP-forming), EC 6.3.5.7
   H2O, water + Adenosine 5-triphosphate + Glutamine + L-Glutamyl-tRNA(Gln) → Adenosine 5-diphosphate + Orthophosphate + Glutamate + H+, proton + Glutaminyl-tRNA  (chloroplast)
   Genes: At3g25660
   Note: Evidence and GPR from Uniprot or BRENDA

Genes: At5g22800, At4g26300, At2g31170, At3g48110, At1g11870, At3g13490, At3g55400, At4g17300, At5g49030, At5g16715, At4g33760, At3g02660, At2g25840, At5g52520, At3g25660

Subsystem: Aminoacyl-tRNA biosynthesis